Cardiolipin Biosynthesis CL(16:1(9Z)/16:1(9Z)/18:0/20:5(5Z,8Z,11Z,14Z,17Z)) (SMP0083942, PW084960)

Organism: Caenorhabditis elegans
Category: Metabolite Pathway / Metabolic

Summary:
Cardiolipin (CL) is an important component of the inner mitochondrial membrane where it constitutes about 20% of the total lipid composition. It is essential for the optimal function of numerous enzymes that are involved in mitochondrial energy metabolism (Wikipedia). Cardiolipin biosynthesis occurs mainly in the mitochondria, but there also exists an alternative synthesis route for CDP-diacylglycerol that takes place in the endoplasmic reticulum. This second route may supplement this pathway. All membrane-localized enzymes are coloured dark green in the image. First, dihydroxyacetone phosphate (or glycerone phosphate) from glycolysis is used by the cytosolic enzyme glycerol-3-phosphate dehydrogenase [NAD(+)] to synthesize sn-glycerol 3-phosphate. Second, the mitochondrial outer membrane enzyme glycerol-3-phosphate acyltransferase esterifies an acyl-group to the sn-1 position of sn-glycerol 3-phosphate to form 1-acyl-sn-glycerol 3-phosphate (lysophosphatidic acid or LPA). Third, the enzyme 1-acyl-sn-glycerol-3-phosphate acyltransferase converts LPA into phosphatidic acid (PA or 1,2-diacyl-sn-glycerol 3-phosphate) by esterifying an acyl-group to the sn-2 position of the glycerol backbone. PA is then transferred to the inner mitochondrial membrane to continue cardiolipin synthesis. Fourth, magnesium-dependent phosphatidate cytidylyltransferase catalyzes the conversion of PA into CDP-diacylglycerol. Fifth, CDP-diacylglycerol--glycerol-3-phosphate 3-phosphatidyltransferase synthesizes phosphatidylglycerophosphate (PGP). Sixth, phosphatidylglycerophosphatase and protein-tyrosine phosphatase dephosphorylates PGP to form phosphatidylglycerol (PG). Last, cardiolipin synthase catalyzes the synthesis of cardiolipin by transferring a phosphatidyl group from a second CDP-diacylglycerol to PG.

Steps:
1. NADH + Dihydroxyacetone phosphate + Hydrogen Ion => NAD + Glycerol 3-phosphate; catalysed by Glycerol-3-phosphate dehydrogenase [NAD(+)], cytoplasmic (gpdh-2)
2. Palmitoleyl-CoA + Glycerol 3-phosphate => Coenzyme A + LPA(16:1(9Z)/0:0); catalysed by Probable glycerol-3-phosphate acyltransferase, mitochondrial (acl-6)
3. LPA(16:1(9Z)/0:0) + Palmitoleyl-CoA => Coenzyme A + PA(16:1(9Z)/16:1(9Z)); catalysed by Putative 1-acyl-sn-glycerol-3-phosphate acyltransferase acl-1 (acl-1)
4. Transport: PA(16:1(9Z)/16:1(9Z)) [Mitochondrial Outer Membrane] => PA(16:1(9Z)/16:1(9Z)) [Mitochondrial Inner Membrane]
5. Cytidine triphosphate + PA(16:1(9Z)/16:1(9Z)) => CDP-DG(16:1(9Z)/16:1(9Z)) + Pyrophosphate; catalysed by Phosphatidate cytidylyltransferase (cdgs-1); EC 2.7.7.41
6. CDP-DG(16:1(9Z)/16:1(9Z)) + Glycerol 3-phosphate => Cytidine monophosphate + PGP(16:1(9Z)/16:1(9Z)); catalysed by CDP-diacylglycerol--glycerol-3-phosphate 3-phosphatidyltransferase (pgs-1); EC 2.7.8.5
7. PGP(16:1(9Z)/16:1(9Z)) + Water => PG(16:1(9Z)/16:1(9Z)) + Phosphate; catalysed by Uncharacterized protein (F13D11.3)
8. PG(16:1(9Z)/16:1(9Z)) + CDP-DG(18:0/20:5(5Z,8Z,11Z,14Z,17Z)) => Cytidine monophosphate + CL(16:1(9Z)/16:1(9Z)/18:0/20:5(5Z,8Z,11Z,14Z,17Z)); catalysed by Probable cardiolipin synthase (CMP-forming) (crls-1)

Linked pathways:
Glycolysis via Dihydroxyacetone phosphate

Proteins:
Probable glycerol-3-phosphate dehydrogenase 2 (gpdh-2, P34517); Probable cardiolipin synthase (CMP-forming) (crls-1, O01916); Uncharacterized protein (F13D11.3, Q19388); CDP-diacylglycerol--glycerol-3-phosphate 3-phosphatidyltransferase (pgs-1, Q9BL79); Phosphatidate cytidylyltransferase (cdgs-1, P53439); Putative 1-acyl-sn-glycerol-3-phosphate acyltransferase acl-1 (acl-1, Q93841); Probable glycerol-3-phosphate acyltransferase, mitochondrial (acl-6, Q22949)

Metabolites:
CDP-DG(16:1(9Z)/16:1(9Z)); CDP-DG(18:0/20:5(5Z,8Z,11Z,14Z,17Z)); CL(16:1(9Z)/16:1(9Z)/18:0/20:5(5Z,8Z,11Z,14Z,17Z)); Coenzyme A; Cytidine monophosphate; Cytidine triphosphate; Dihydroxyacetone phosphate; Glycerol 3-phosphate; Hydrogen Ion; LPA(16:1(9Z)/0:0); NAD; NADH; PA(16:1(9Z)/16:1(9Z)); PG(16:1(9Z)/16:1(9Z)); PGP(16:1(9Z)/16:1(9Z)); Palmitoleyl-CoA; Phosphate; Pyrophosphate; Water

References:
PMID 22409430, PMID 28978773, PMID 26121959, PMID 7906398, PMID 9851916, PMID 24449268